# Cardiolipin Biosynthesis CL(16:0/16:0/22:6(4Z,7Z,10Z,13Z,16Z,19Z)/18:1(11Z)) (SMP0027048, PW027925)

Organism: Homo sapiens
Category: Metabolic

## Description
Cardiolipin (CL) is an important component of the inner mitochondrial membrane where it constitutes about 20% of the total lipid composition. It is essential for the optimal function of numerous enzymes that are involved in mitochondrial energy metabolism. (Wikipedia) Cardiolipin biosynthesis occurs mainly in the mitochondria, but there also exists an alternative synthesis route for CDP-diacylglycerol that takes place in the endoplasmic reticulum. This second route may supplement this pathway. All membrane-localized enzymes are coloured dark green in the image. First, dihydroxyacetone phosphate (or glycerone phosphate) from glycolysis is used by the cytosolic enzyme glycerol-3-phosphate dehydrogenase [NAD(+)] to synthesize sn-glycerol 3-phosphate. Second, the mitochondrial outer membrane enzyme glycerol-3-phosphate acyltransferase esterifies an acyl-group to the sn-1 position of sn-glycerol 3-phosphate to form 1-acyl-sn-glycerol 3-phosphate (lysophosphatidic acid or LPA). Third, the enzyme 1-acyl-sn-glycerol-3-phosphate acyltransferase converts LPA into phosphatidic acid (PA or 1,2-diacyl-sn-glycerol 3-phosphate) by esterifying an acyl-group to the sn-2 position of the glycerol backbone. PA is then transferred to the inner mitochondrial membrane to continue cardiolipin synthesis. Fourth, magnesium-dependent phosphatidate cytidylyltransferase catalyzes the conversion of PA into CDP-diacylglycerol. Fifth, CDP-diacylglycerol--glycerol-3-phosphate 3-phosphatidyltransferase synthesizes phosphatidylglycerophosphate (PGP). Sixth, phosphatidylglycerophosphatase and protein-tyrosine phosphatase dephosphorylates PGP to form phosphatidylglycerol (PG). Last, cardiolipin synthase catalyzes the synthesis of cardiolipin by transferring a phosphatidyl group from a second CDP-diacylglycerol to PG. It requires a divalent metal cation cofactor.

## Reactions
1. NADH + Dihydroxyacetone phosphate + Hydrogen Ion => NAD + Glycerol 3-phosphate; catalysed by Glycerol-3-phosphate dehydrogenase [NAD(+)], cytoplasmic (GPD1)
2. Palmityl-CoA + Glycerol 3-phosphate => Coenzyme A + LPA(16:0/0:0); catalysed by Glycerol-3-phosphate acyltransferase 1, mitochondrial (GPAM)
3. Palmityl-CoA + LPA(16:0/0:0) => Coenzyme A + PA(16:0/16:0); catalysed by 1-acyl-sn-glycerol-3-phosphate acyltransferase epsilon (AGPAT5)
4. Cytidine triphosphate + PA(16:0/16:0) => Pyrophosphate + CDP-DG(16:0/16:0); catalysed by Phosphatidate cytidylyltransferase 2 (CDS2); EC 2.7.7.41
5. Glycerol 3-phosphate + CDP-DG(16:0/16:0) => Cytidine monophosphate + PGP(16:0/16:0); catalysed by CDP-diacylglycerol--glycerol-3-phosphate 3-phosphatidyltransferase, mitochondrial (PGS1); EC 2.7.8.5
6. Water + PGP(16:0/16:0) => PG(16:0/16:0) + Phosphate; catalysed by Phosphatidylglycerophosphatase and protein-tyrosine phosphatase 1 (PTPMT1)
7. CDP-DG(22:6(4Z,7Z,10Z,13Z,16Z,19Z)/18:1(11Z)) + PG(16:0/16:0) => Cytidine monophosphate + CL(16:0/16:0/22:6(4Z,7Z,10Z,13Z,16Z,19Z)/18:1(11Z)); catalysed by Cardiolipin synthase (CRLS1)

## Linked pathways
Glycolysis via Dihydroxyacetone phosphate

## Proteins
Phosphatidate cytidylyltransferase 2 (CDS2, O95674); Cardiolipin synthase (CRLS1, Q9UJA2); CDP-diacylglycerol--glycerol-3-phosphate 3-phosphatidyltransferase, mitochondrial (PGS1, Q32NB8); Glycerol-3-phosphate acyltransferase 1, mitochondrial (GPAM, Q9HCL2); Glycerol-3-phosphate dehydrogenase [NAD(+)], cytoplasmic (GPD1, P21695); Phosphatidylglycerophosphatase and protein-tyrosine phosphatase 1 (PTPMT1, Q8WUK0); 1-acyl-sn-glycerol-3-phosphate acyltransferase epsilon (AGPAT5, Q9NUQ2)

## Metabolites
CDP-DG(16:0/16:0); CDP-DG(22:6(4Z,7Z,10Z,13Z,16Z,19Z)/18:1(11Z)); CL(16:0/16:0/22:6(4Z,7Z,10Z,13Z,16Z,19Z)/18:1(11Z)); Coenzyme A; Cytidine monophosphate; Cytidine triphosphate; Dihydroxyacetone phosphate; Glycerol 3-phosphate; Hydrogen Ion; LPA(16:0/0:0); NAD; NADH; PA(16:0/16:0); PG(16:0/16:0); PGP(16:0/16:0); Palmityl-CoA; Phosphate; Pyrophosphate; Water

## References
PMID 16678169, PMID 21173190, PMID 22409430, PMID 18238778, PMID 16460752, PMID 24549054, PMID 7772607, PMID 14702039, PMID 17974005